De Novo Triacylglycerol Biosynthesis TG(22:2(13Z,16Z)/20:4(5Z,8Z,11Z,14Z)/18:4(6Z,9Z,12Z,15Z)) (SMP0138219, PW139887)

Organism: Mus musculus
Category: Metabolite Pathway / Metabolic
Propagated by homology from PW026008

Reactions among these elements:
1. Dihydroxyacetone phosphate + NADH => Glycerol 3-phosphate + NAD; enzyme: Glycerol-3-phosphate dehydrogenase [NAD(+)], cytoplasmic (Gpd1)
2. Docosadienoyl-CoA + Glycerol 3-phosphate => Coenzyme A + LysoPA(22:2(13Z,16Z)/0:0); enzyme: Glycerol-3-phosphate acyltransferase (Gpam)
3. LysoPA(22:2(13Z,16Z)/0:0) + Arachidonyl-CoA => Coenzyme A + PA(22:2(13Z,16Z)/20:4(5Z,8Z,11Z,14Z)); enzyme: 1-Acyl-sn-glycerol-3-phosphate acyltransferase
4. PA(22:2(13Z,16Z)/20:4(5Z,8Z,11Z,14Z)) + Water => DG(22:2(13Z,16Z)/20:4(5Z,8Z,11Z,14Z)/0:0) + Phosphate; enzyme: Phosphatidate phosphatase
5. DG(22:2(13Z,16Z)/20:4(5Z,8Z,11Z,14Z)/0:0) + Stearidonoyl-CoA => TG(22:2(13Z,16Z)/20:4(5Z,8Z,11Z,14Z)/18:4(6Z,9Z,12Z,15Z)) + Coenzyme A; enzyme: Diacylglycerol O-acyltransferase

Proteins:
Glycerol-3-phosphate dehydrogenase [NAD(+)], cytoplasmic (Gpd1, P13707); Glycerol-3-phosphate dehydrogenase [NAD(+)], cytoplasmic (Gpd1, Q5DTS5); Glycerol-3-phosphate acyltransferase; 1-acyl-sn-glycerol-3-phosphate acyltransferase

Genes in the diagram:
Gpam, Agpat1, Lpin1, Dgat1

Metabolites:
Arachidonyl-CoA; Coenzyme A; DG(22:2(13Z,16Z)/20:4(5Z,8Z,11Z,14Z)/0:0); Dihydroxyacetone phosphate; Docosadienoyl-CoA; Glycerol 3-phosphate; Hydrogen Ion; LysoPA(22:2(13Z,16Z)/0:0); NAD; NADH; PA(22:2(13Z,16Z)/20:4(5Z,8Z,11Z,14Z)); Phosphate; Stearidonoyl-CoA; TG(22:2(13Z,16Z)/20:4(5Z,8Z,11Z,14Z)/18:4(6Z,9Z,12Z,15Z)); Water

Description:
A triglyceride (TG, triacylglycerol, TAG, or triacylglyceride) is an ester derived from glycerol and three fatty acids. Triglycerides are the main constituents of body fat in humans and other animals, as well as vegetable fat. They are also present in the blood to enable the bidirectional transference of adipose fat and blood glucose from the liver, and are a major component of human skin oils. (Wikipedia) De novo biosynthesis of triglycerides is also known as the phosphatidic acid pathway, and it is mainly associated with the liver and adipose tissue. All membrane-localized enzymes are coloured dark green in the image. First, dihydroxyacetone phosphate (or glycerone phosphate) from glycolysis is used by the cytosolic enzyme glycerol-3-phosphate dehydrogenase [NAD(+)] to synthesize sn-glycerol 3-phosphate. Second, the mitochondrial outer membrane enzyme glycerol-3-phosphate acyltransferase esterifies an acyl-group to the sn-1 position of sn-glycerol 3-phosphate to form 1-acyl-sn-glycerol 3-phosphate (lysophosphatidic acid or LPA). The next three steps are localized to the endoplasmic reticulum membrane. The enzyme 1-acyl-sn-glycerol-3-phosphate acyltransferase converts LPA into phosphatidic acid (1,2-diacyl-sn-glycerol 3-phosphate) by esterifying an acyl-group to the sn-2 position of the glycerol backbone. Next, magnesium-dependent phosphatidate phosphatase catalyzes the conversion of phosphatidic acid into diacylglycerol. Last, the enzyme diacylglycerol O-acyltransferase synthesizes triacylglycerol from diacylglycerol and a fatty acyl-CoA.

References:
PMID 3027100, PMID 3755721, PMID 3015943, PMID 1721057, PMID 16682971, PMID 16141072, PMID 9299423, PMID 14656967, PMID 15367102, PMID 11792863, PMID 11138012, PMID 9789033